EMBL GEMs Cellulosimicrobium cellulans PSBB019: Pentose phosphate pathway
Organism: Cellulosimicrobium cellulans PSBB019
9 reactions and 10 genes.
The model file names no subsystems; reactions are grouped by the subsystem or pathway that their identifiers have in BiGG, VMH, KEGG or MetaCyc, so a group may be only a fragment of its pathway.

- 2-Dehydro-3-deoxy-D-gluconate 6-phosphate → Glyceraldehyde 3-phosphate + Pyruvate in the cytosol. 2-dehydro-3-deoxy-phosphogluconate aldolase (EC 4.1.2.55), encoded by WP_087471475.1.
- Glyceraldehyde 3-phosphate + Sedoheptulose 7-phosphate ⇌ D-Erythrose 4-phosphate + D-Fructose 6-phosphate in the cytosol. Transaldolase (EC 2.2.1.2), encoded by WP_087472149.1.
- D-Erythrose 4-phosphate + D-Xylulose 5-phosphate ⇌ D-Fructose 6-phosphate + Glyceraldehyde 3-phosphate in the cytosol. Transketolase (EC 2.2.1.1), encoded by WP_087472148.1.
- Alpha-D-Ribose 5-phosphate + D-Xylulose 5-phosphate ⇌ Glyceraldehyde 3-phosphate + Sedoheptulose 7-phosphate in the cytosol. Transketolase (EC 2.2.1.1), encoded by WP_087472148.1.
- D-Glucose 6-phosphate + NADP+ ⇌ 6-phospho-D-glucono-1,5-lactone + H+ + NADPH in the cytosol. Glucose 6-phosphate dehydrogenase (EC 1.1.1.49), encoded by WP_047232815.1.
- 6-phospho-D-glucono-1,5-lactone + H2O → 6-Phospho-D-gluconate + H+ in the cytosol. 6-phosphogluconolactonase (EC 3.1.1.31), encoded by WP_087472151.1.
- 6-Phospho-D-gluconate + NADP+ → CO2 + NADPH + D-Ribulose 5-phosphate in the cytosol. Phosphogluconate dehydrogenase (EC 1.1.1.44), encoded by WP_087470428.1 or WP_087471924.1.
- D-Ribulose 5-phosphate ⇌ D-Xylulose 5-phosphate in the cytosol. Ribulose 5-phosphate 3-epimerase (EC 5.1.3.1), encoded by WP_087470401.1 or WP_087472032.1.
- Alpha-D-Ribose 5-phosphate ⇌ D-Ribulose 5-phosphate in the cytosol. Ribose-5-phosphate isomerase (EC 5.3.1.6), encoded by WP_087471678.1.